One subsystem of EMBL GEMs Peptostreptococcus russellii Calf135, a genome-scale metabolic model of Peptostreptococcus russellii Calf135: 7 reactions and 4 genes.
The model file names no subsystems; reactions are grouped by the subsystem or pathway that their identifiers have in BiGG, VMH, KEGG or MetaCyc, so a group may be only a fragment of its pathway.

1. Formate-tetrahydrofolate ligase, EC 6.3.4.3
   ATP + Formate + 5,6,7,8-Tetrahydrofolate => 10-Formyltetrahydrofolate + ADP + Phosphate  (cytosol)
   Genes: WP_091975291.1

2. Methenyltetrahydrofolate cyclohydrolase, EC 3.5.4.9
   H2O + 5,10-Methenyltetrahydrofolate <=> 10-Formyltetrahydrofolate + H+  (cytosol)
   Genes: WP_091975293.1 or WP_091975444.1

3. Glycolaldehyde dehydrogenase, EC 1.2.1.21
   Glycolaldehyde + H2O + NAD+ => Glycolate + 2 H+ + NADH  (cytosol)

4. Methylenetetrahydrofolate dehydrogenase (NADP), EC 1.5.1.5
   5,10-Methylenetetrahydrofolate + NADP+ <=> 5,10-Methenyltetrahydrofolate + NADPH  (cytosol)
   Genes: WP_091975293.1

5. Methylenetetrahydrofolate dehydrogenase  NAD, EC 1.5.1.15
   5,10-Methylenetetrahydrofolate + NAD+ => 5,10-Methenyltetrahydrofolate + NADH  (cytosol)

6. Dihydrofolate reductase
   7,8-Dihydrofolate + NADP+ <=> NADPH + Folate  (cytosol)
   Genes: WP_091973834.1

7. Folate reductase, EC 1.5.1.3
   NADPH + Folate => 7,8-Dihydrofolate + NADP+  (cytosol)
   Genes: WP_091973834.1

Subsystem: Folate Metabolism